Organism: Rattus norvegicus
Category: Metabolic

Reactions and transport
1. NADH + Dihydroxyacetone phosphate + Hydrogen Ion => NAD + Glycerol 3-phosphate; catalysed by Glycerol-3-phosphate dehydrogenase [NAD(+)], cytoplasmic (Gpd1l)
2. Heneicosanoyl-CoA + Glycerol 3-phosphate => Coenzyme A + LPA(21:0/0:0); catalysed by Glycerol-3-phosphate acyltransferase 2, mitochondrial (Gpat2)
3. Transport: LPA(21:0/0:0) [Mitochondrial Outer Membrane] => LPA(21:0/0:0) [Endoplasmic Reticulum Membrane]
4. LPA(21:0/0:0) + Isotetradecanoyl-CoA => Coenzyme A + PA(21:0/i-14:0); catalysed by 1-acylglycerol-3-phosphate O-acyltransferase 1
5. Water + PA(21:0/i-14:0) => DG(21:0/i-14:0/0:0) + Phosphate; catalysed by Lipin 2
6. Isopentadecanoyl-CoA + DG(21:0/i-14:0/0:0) => TG(21:0/i-14:0/i-15:0) + Coenzyme A; catalysed by Diacylglycerol O-acyltransferase (Dgat1)

Linked pathways
Glycolysis via Dihydroxyacetone phosphate

Proteins
Glycerol-3-phosphate dehydrogenase [NAD(+)] (Gpd1l, D3ZAP9); Glycerol-3-phosphate acyltransferase 2, mitochondrial (Gpat2, D3ZI76); 1-acylglycerol-3-phosphate O-acyltransferase 1; Lipin 2; Diacylglycerol O-acyltransferase 1 (Dgat1, Q9ERM3)

Metabolites
Coenzyme A; DG(21:0/i-14:0/0:0); Dihydroxyacetone phosphate; Glycerol 3-phosphate; Heneicosanoyl-CoA; Hydrogen Ion; Isopentadecanoyl-CoA; Isotetradecanoyl-CoA; LPA(21:0/0:0); NAD; NADH; PA(21:0/i-14:0); Phosphate; TG(21:0/i-14:0/i-15:0); Water

Summary
A triglyceride (TG, triacylglycerol, TAG, or triacylglyceride) is an ester derived from glycerol and three fatty acids. Triglycerides are the main constituents of body fat in humans and other animals, as well as vegetable fat. They are also present in the blood to enable the bidirectional transference of adipose fat and blood glucose from the liver, and are a major component of human skin oils (Wikipedia). De novo biosynthesis of triglycerides is also known as the phosphatidic acid pathway, and it is mainly associated with the liver and adipose tissue. All membrane-localized enzymes are coloured dark green in the image. First, dihydroxyacetone phosphate (or glycerone phosphate) from glycolysis is used by the cytosolic enzyme glycerol-3-phosphate dehydrogenase [NAD(+)] to synthesize sn-glycerol 3-phosphate. Second, the mitochondrial outer membrane enzyme glycerol-3-phosphate acyltransferase esterifies an acyl-group to the sn-1 position of sn-glycerol 3-phosphate to form 1-acyl-sn-glycerol 3-phosphate (lysophosphatidic acid or LPA). The next three steps are localized to the endoplasmic reticulum membrane. The enzyme 1-acyl-sn-glycerol-3-phosphate acyltransferase converts LPA into phosphatidic acid (1,2-diacyl-sn-glycerol 3-phosphate) by esterifying an acyl-group to the sn-2 position of the glycerol backbone. Next, magnesium-dependent phosphatidate phosphatase catalyzes the conversion of phosphatidic acid into diacylglycerol. Last, the enzyme diacylglycerol O-acyltransferase synthesizes triacylglycerol from diacylglycerol and a fatty acyl-CoA.

Pathway: De Novo Triacylglycerol Biosynthesis TG(21:0/i-14:0/i-15:0) (SMP0105999, PW107040)